AGORA 1.03 Bifidobacterium longum infantis ATCC 15697: Glycerophospholipid metabolism
Organism: Bifidobacterium longum infantis ATCC 15697
91 reactions and 10 genes.

1. myristoyl-1-acylglycerol-3-phosphate O-acyltransferase (ACOAAGPAT140)
   1-tetradecanoyl-sn-glycerol 3-phosphate + Tetradecanoyl-CoA (n-C14:0CoA) -> CoA + 1,2-ditetradecanoyl-sn-glycerol 3-phosphate  (cytosol)
   Genes: 391904.5.peg.317 or 391904.5.peg.960

2. CDP-diacylglycerol synthetase (n-C14:0) (DASYN140), EC 2.7.7.41
   CTP + H+ + 1,2-ditetradecanoyl-sn-glycerol 3-phosphate -> CDP-1,2-ditetradecanoylglycerol + Diphosphate  (cytosol)
   Genes: 391904.5.peg.1055

3. Phosphatidylglycerol synthase (n-C14:0) (PGSA140)
   CDP-1,2-ditetradecanoylglycerol + Glycerol 3-phosphate -> CMP + H+ + Phosphatidylglycerophosphate (ditetradecanoyl, n-C14:0)  (cytosol)
   Genes: 391904.5.peg.1376 or 391904.5.peg.949

4. palmitoyl-1-acylglycerol-3-phosphate O-acyltransferase (ACOAAGPAT160)
   1-hexadecanoyl-sn-glycerol 3-phosphate + Palmitoyl-CoA (n-C16:0CoA) -> CoA + 1,2-dihexadecanoyl-sn-glycerol 3-phosphate  (cytosol)
   Genes: 391904.5.peg.317 or 391904.5.peg.960

5. CDP-diacylglycerol synthetase (n-C16:0) (DASYN160), EC 2.7.7.41
   CTP + H+ + 1,2-dihexadecanoyl-sn-glycerol 3-phosphate -> CDP-1,2-dihexadecanoylglycerol + Diphosphate  (cytosol)
   Genes: 391904.5.peg.1055

6. Phosphatidylglycerol synthase (n-C16:0) (PGSA160), EC 2.7.8.5
   CDP-1,2-dihexadecanoylglycerol + Glycerol 3-phosphate -> CMP + H+ + Phosphatidylglycerophosphate (dihexadecanoyl, n-C16:0)  (cytosol)
   Genes: 391904.5.peg.1376 or 391904.5.peg.949

7. stearoyl-1-acylglycerol-3-phosphate O-acyltransferase (ACOAAGPAT180)
   1-octadecanoyl-sn-glycerol 3-phosphate + Stearoyl-CoA (n-C18:0CoA) -> CoA + 1,2-dioctadecanoyl-sn-glycerol 3-phosphate  (cytosol)
   Genes: 391904.5.peg.317 or 391904.5.peg.960

8. CDP-diacylglycerol synthetase (n-C18:0) (DASYN180), EC 2.7.7.41
   CTP + H+ + 1,2-dioctadecanoyl-sn-glycerol 3-phosphate -> CDP-1,2-dioctadecanoylglycerol + Diphosphate  (cytosol)
   Genes: 391904.5.peg.1055

9. Phosphatidylglycerol synthase (n-C18:0) (PGSA180), EC 2.7.8.5
   CDP-1,2-dioctadecanoylglycerol + Glycerol 3-phosphate -> CMP + H+ + Phosphatidylglycerophosphate (dioctadecanoyl, n-C18:0)  (cytosol)
   Genes: 391904.5.peg.1376 or 391904.5.peg.949

10. anteisopentadecanoyl-1-acylglycerol-3-phosphate O-acyltransferase (ACOAAGPATAI15)
   1-anteisopentadecanoyl-sn-glycerol 3-phosphate (12-methyl-tetradecanoyl, anteiso-C15) + fa4coa,Anteiso-C15:0 CoA Anteisopentadecanoyl-CoA -> CoA + H+ + 1,2-dianteisopentadecanoyl-sn-glycerol 3-phosphate (12-methyl-tetradecanoyl, anteiso-C15)  (cytosol)
   Genes: 391904.5.peg.317 or 391904.5.peg.960

11. anteisopentadecanoyl-phosphatidate cytidylyltransferase (DASYNAI15)
   CTP + H+ + 1,2-dianteisopentadecanoyl-sn-glycerol 3-phosphate (12-methyl-tetradecanoyl, anteiso-C15) -> CDP-1,2-dianteisopentadecanoylglycerol (12-methyl-tetradecanoyl, anteiso-C15) + Diphosphate  (cytosol)
   Genes: 391904.5.peg.1055

12. anteisopentadecanoyl-CDPdiacylglycerolsn-glycerol-3-phosphate 3-phosphatidyltransferase (PGSAAI15)
   CDP-1,2-dianteisopentadecanoylglycerol (12-methyl-tetradecanoyl, anteiso-C15) + Glycerol 3-phosphate -> CMP + H+ + Phosphatidylglycerophosphate (12-methyl-tetradecanoyl, anteiso-C15)  (cytosol)
   Genes: 391904.5.peg.1376 or 391904.5.peg.949

13. anteisoheptadecanoyl-1-acylglycerol-3-phosphate O-acyltransferase (ACOAAGPATAI17)
   1-anteisoheptadecanoyl-sn-glycerol 3-phosphate (14-methyl-hexadecanoyl, anteiso-C17) + fa12coa,Anteiso-C17:0 CoA Anteisoheptadecanoyl-CoA -> CoA + 1,2-dianteisoheptadecanoyl-sn-glycerol 3-phosphate (14-methyl-hexadecanoyl, anteiso-C17)  (cytosol)
   Genes: 391904.5.peg.317 or 391904.5.peg.960

14. anteisoheptadecanoyl-phosphatidate cytidylyltransferase (DASYNAI17)
   CTP + H+ + 1,2-dianteisoheptadecanoyl-sn-glycerol 3-phosphate (14-methyl-hexadecanoyl, anteiso-C17) -> CDP-1,2-dianteisoheptadecanoylglycerol (14-methyl-hexadecanoyl, anteiso-C17) + Diphosphate  (cytosol)
   Genes: 391904.5.peg.1055

15. anteisoheptadecanoyl-CDPdiacylglycerolsn-glycerol-3-phosphate 3-phosphatidyltransferase (PGSAAI17)
   CDP-1,2-dianteisoheptadecanoylglycerol (14-methyl-hexadecanoyl, anteiso-C17) + Glycerol 3-phosphate -> CMP + H+ + Phosphatidylglycerophosphate (14-methyl-hexadecanoyl, anteiso-C17)  (cytosol)
   Genes: 391904.5.peg.1376 or 391904.5.peg.949

16. isotetradecanoyl-1-acylglycerol-3-phosphate O-acyltransferase (ACOAAGPATI14)
   1-isotetradecanoyl-sn-glycerol 3-phosphate (12-methyl-tridecanoyl, iso-C14) + fa1coa,Iso-C14:0 CoA Isotetradecanoyl-CoA -> CoA + H+ + 1,2-diisotetradecanoyl-sn-glycerol 3-phosphate (12-methyl-tridecanoyl, iso-C14)  (cytosol)
   Genes: 391904.5.peg.317 or 391904.5.peg.960

17. isotetradecanoyl-phosphatidate cytidylyltransferase (DASYNI14)
   CTP + H+ + 1,2-diisotetradecanoyl-sn-glycerol 3-phosphate (12-methyl-tridecanoyl, iso-C14) -> CDP-1,2-diisotetradecanoylglycerol (12-methyl-tridecanoyl, iso-C14) + Diphosphate  (cytosol)
   Genes: 391904.5.peg.1055

18. isotetradecanoyl-CDPdiacylglycerolsn-glycerol-3-phosphate 3-phosphatidyltransferase (PGSAI14)
   CDP-1,2-diisotetradecanoylglycerol (12-methyl-tridecanoyl, iso-C14) + Glycerol 3-phosphate -> CMP + H+ + Phosphatidylglycerophosphate (12-methyltridecanoyl, iso-C14)  (cytosol)
   Genes: 391904.5.peg.1376 or 391904.5.peg.949

19. isopentadecanoyl-1-acylglycerol-3-phosphate O-acyltransferase (ACOAAGPATI15)
   1-isopentadecanoyl-sn-glycerol 3-phosphate (13-methyl-tetradecanoyl, iso-C15) + fa3coa,Iso-C15:0 CoA Isopentadecanoyl-CoA -> CoA + H+ + 1,2-diisopentadecanoyl-sn-glycerol 3-phosphate (13-methyl-tetradecanoyl, iso-C15)  (cytosol)
   Genes: 391904.5.peg.317 or 391904.5.peg.960

20. isopentadecanoyl-phosphatidate cytidylyltransferase (DASYNI15)
   CTP + H+ + 1,2-diisopentadecanoyl-sn-glycerol 3-phosphate (13-methyl-tetradecanoyl, iso-C15) -> CDP-1,2-diisopentadecanoylglycerol (13-methyl-tetradecanoyl, iso-C15) + Diphosphate  (cytosol)
   Genes: 391904.5.peg.1055

21. isopentadecanoyl-CDPdiacylglycerolsn-glycerol-3-phosphate 3-phosphatidyltransferase (PGSAI15)
   CDP-1,2-diisopentadecanoylglycerol (13-methyl-tetradecanoyl, iso-C15) + Glycerol 3-phosphate -> CMP + H+ + Phosphatidylglycerophosphate (13-methyltetradecanoyl, iso-C15)  (cytosol)
   Genes: 391904.5.peg.1376 or 391904.5.peg.949

22. isohexadecanoyl-1-acylglycerol-3-phosphate O-acyltransferase (ACOAAGPATI16)
   1-isohexadecanoyl-sn-glycerol 3-phosphate (14-methyl-pentadecanoyl, iso-C16) + fa6coa,Iso-C16:0 CoA Isohexadecanoyl-CoA -> CoA + H+ + 1,2-diisohexadecanoyl-sn-glycerol 3-phosphate (14-methyl-pentadecanoyl, iso-C16)  (cytosol)
   Genes: 391904.5.peg.317 or 391904.5.peg.960

23. isohexadecanoyl-phosphatidate cytidylyltransferase (DASYNI16)
   CTP + H+ + 1,2-diisohexadecanoyl-sn-glycerol 3-phosphate (14-methyl-pentadecanoyl, iso-C16) -> CDP-1,2-diisohexadecanoylglycerol (14-methyl-pentadecanoyl, iso-C16) + Diphosphate  (cytosol)
   Genes: 391904.5.peg.1055

24. isohexadecanoyl-CDPdiacylglycerolsn-glycerol-3-phosphate 3-phosphatidyltransferase (PGSAI16)
   CDP-1,2-diisohexadecanoylglycerol (14-methyl-pentadecanoyl, iso-C16) + Glycerol 3-phosphate -> CMP + H+ + Phosphatidylglycerophosphate (14-methylpentadecanoyl, iso-C16)  (cytosol)
   Genes: 391904.5.peg.1376 or 391904.5.peg.949

25. isoheptadecanoyl-1-acylglycerol-3-phosphate O-acyltransferase (ACOAAGPATI17)
   1-isoheptadecanoyl-sn-glycerol 3-phosphate (15-methyl-hexadecanoyl, iso-C17) + fa11coa, Iso-C17:0 CoA Isoheptadecanoyl-CoA -> CoA + 1,2-diisoheptadecanoyl-sn-glycerol 3-phosphate (15-methyl-hexadecanoyl, iso-C17)  (cytosol)
   Genes: 391904.5.peg.317 or 391904.5.peg.960

26. isoheptadecanoyl-phosphatidate cytidylyltransferase (DASYNI17)
   CTP + H+ + 1,2-diisoheptadecanoyl-sn-glycerol 3-phosphate (15-methyl-hexadecanoyl, iso-C17) -> CDP-1,2-diisoheptadecanoylglycerol (15-methyl-hexadecanoyl, iso-C17) + Diphosphate  (cytosol)
   Genes: 391904.5.peg.1055

27. isoheptadecanoyl-CDPdiacylglycerolsn-glycerol-3-phosphate 3-phosphatidyltransferase (PGSAI17)
   CDP-1,2-diisoheptadecanoylglycerol (15-methyl-hexadecanoyl, iso-C17) + Glycerol 3-phosphate -> CMP + H+ + Phosphatidylglycerophosphate (15-methyl-hexadecanoyl, iso-C17)  (cytosol)
   Genes: 391904.5.peg.1376 or 391904.5.peg.949

28. 1-tetradecanoyl-sn-glycerol 3-phosphate O-acyltransferase (n-C12:0) (AGPAT120), EC 2.3.1.51
   1-acyl-sn-glycerol 3-phosphate(2-) + Dodecanoyl-ACP (n-C12:0ACP) -> acyl carrier protein + 1,2-didodecanoyl-sn-glycerol 3-phosphate  (cytosol)
   Genes: 391904.5.peg.317 or 391904.5.peg.960

29. CDP-diacylglycerol synthetase (n-C12:0) (DASYN120), EC 2.7.7.41
   CTP + H+ + 1,2-didodecanoyl-sn-glycerol 3-phosphate -> CDP-1,2-didodecanoylglycerol + Diphosphate  (cytosol)
   Genes: 391904.5.peg.1055

30. Phosphatidylglycerol synthase (n-C12:0) (PGSA120), EC 2.7.8.5
   CDP-1,2-didodecanoylglycerol + Glycerol 3-phosphate -> CMP + H+ + Phosphatidylglycerophosphate (didodecanoyl, n-C12:0)  (cytosol)
   Genes: 391904.5.peg.1376 or 391904.5.peg.949

31. 1-tetradecanoyl-sn-glycerol 3-phosphate O-acyltransferase (n-C14:0) (AGPAT140), EC 2.3.1.51
   1-tetradecanoyl-sn-glycerol 3-phosphate + Myristoyl-ACP (n-C14:0ACP) -> acyl carrier protein + 1,2-ditetradecanoyl-sn-glycerol 3-phosphate  (cytosol)
   Genes: 391904.5.peg.317 or 391904.5.peg.960

32. 1-tetradec-7-enoyl-sn-glycerol 3-phosphate O-acyltransferase (n-C14:1) (AGPAT141), EC 2.3.1.51
   1-tetradec-7-enoyl-sn-glycerol 3-phosphate + cis-tetradec-7-enoyl-[acyl-carrier protein] (n-C14:1) -> acyl carrier protein + 1,2-ditetradec-7-enoyl-sn-glycerol 3-phosphate  (cytosol)
   Genes: 391904.5.peg.317 or 391904.5.peg.960

33. CDP-diacylglycerol synthetase (n-C14:1) (DASYN141), EC 2.7.7.41
   CTP + H+ + 1,2-ditetradec-7-enoyl-sn-glycerol 3-phosphate -> CDP-1,2-ditetradec-7-enoylglycerol + Diphosphate  (cytosol)
   Genes: 391904.5.peg.1055

34. Phosphatidylglycerol synthase (n-C14:1) (PGSA141)
   CDP-1,2-ditetradec-7-enoylglycerol + Glycerol 3-phosphate -> CMP + H+ + Phosphatidylglycerophosphate (ditetradec-7-enoyl, n-C14:1)  (cytosol)
   Genes: 391904.5.peg.1376 or 391904.5.peg.949

35. 1-hexadecanoyl-sn-glycerol 3-phosphate O-acyltransferase (n-C16:0) (AGPAT160), EC 2.3.1.51
   1-hexadecanoyl-sn-glycerol 3-phosphate + Palmitoyl-ACP (n-C16:0ACP) -> acyl carrier protein + 1,2-dihexadecanoyl-sn-glycerol 3-phosphate  (cytosol)
   Genes: 391904.5.peg.317 or 391904.5.peg.960

36. 1-hexadec-7-enoyl-sn-glycerol 3-phosphate O-acyltransferase (n-C16:1) (AGPAT161), EC 2.3.1.51
   1-hexadec-9-enoyl-sn-glycerol 3-phosphate + cis-hexadec-9-enoyl-[acyl-carrier protein] (n-C16:1) -> acyl carrier protein + 1,2-dihexadec-9-enoyl-sn-glycerol 3-phosphate  (cytosol)
   Genes: 391904.5.peg.317 or 391904.5.peg.960

37. CDP-diacylglycerol synthetase (n-C16:1) (DASYN161), EC 2.7.7.41
   CTP + H+ + 1,2-dihexadec-9-enoyl-sn-glycerol 3-phosphate -> CDP-1,2-dihexadec-9-enoylglycerol + Diphosphate  (cytosol)
   Genes: 391904.5.peg.1055

38. Phosphatidylglycerol synthase (n-C16:1) (PGSA161), EC 2.7.8.5
   CDP-1,2-dihexadec-9-enoylglycerol + Glycerol 3-phosphate -> CMP + H+ + Phosphatidylglycerophosphate (dihexadec-9-enoyl, n-C16:1)  (cytosol)
   Genes: 391904.5.peg.1376 or 391904.5.peg.949

39. 1-octadecanoyl-sn-glycerol 3-phosphate O-acyltransferase (n-C18:0) (AGPAT180), EC 2.3.1.51
   1-octadecanoyl-sn-glycerol 3-phosphate + Octadecanoyl-ACP (n-C18:0ACP) -> acyl carrier protein + 1,2-dioctadecanoyl-sn-glycerol 3-phosphate  (cytosol)
   Genes: 391904.5.peg.317 or 391904.5.peg.960

40. 1-octadec-7-enoyl-sn-glycerol 3-phosphate O-acyltransferase (n-C18:1) (AGPAT181), EC 2.3.1.51
   1-octadec-11-enoyl-sn-glycerol 3-phosphate + cis-octadec-11-enoyl-[acyl-carrier protein] (n-C18:1) -> acyl carrier protein + 1,2-dioctadec-11-enoyl-sn-glycerol 3-phosphate  (cytosol)
   Genes: 391904.5.peg.317 or 391904.5.peg.960

41. CDP-diacylglycerol synthetase (n-C18:1) (DASYN181), EC 2.7.7.41
   CTP + H+ + 1,2-dioctadec-11-enoyl-sn-glycerol 3-phosphate -> CDP-1,2-dioctadec-11-enoylglycerol + Diphosphate  (cytosol)
   Genes: 391904.5.peg.1055

42. Phosphatidylglycerol synthase (n-C18:1) (PGSA181), EC 2.7.8.5
   CDP-1,2-dioctadec-11-enoylglycerol + Glycerol 3-phosphate -> CMP + H+ + Phosphatidylglycerophosphate (dioctadec-11-enoyl, n-C18:1)  (cytosol)
   Genes: 391904.5.peg.1376 or 391904.5.peg.949

43. Glycerophosphodiester Phosphodiesterase (Glycerophosphocholine) (GPDDA1), EC 3.1.4.2, 3.1.4.46
   sn-Glycero-3-phosphocholine + H2O -> Choline + Glycerol 3-phosphate + H+  (cytosol)
   Genes: 391904.5.peg.2383 and 391904.5.peg.2387

44. Glycerol-3-Phosphate Dehydrogenase (NAD) (G3PD1), EC 1.1.1.8, 1.1.1.94
   Glycerol 3-phosphate + NAD+ <-> Dihydroxyacetone phosphate + H+ + NADH  (cytosol)
   Genes: 391904.5.peg.318

45. Alkaline Phosphatase (ALKP), EC 3.1.3, 3.1.3.1, 3.1.3.2
   Dihydroxyacetone phosphate + H2O -> glycerone + phosphate  (cytosol)
   Genes: 391904.5.peg.144

46. glycerol-3-phosphate dehydrogenase (NADP) (G3PD2), EC 1.1.1.94
   Glycerol 3-phosphate + NADP+ <-> Dihydroxyacetone phosphate + H+ + NADPH  (cytosol)
   Genes: 391904.5.peg.318

47. Lysophospholipase L1 (2-acylglycerophosphotidate, n-C12:0) (LPLIPAL1A120)
   1-acyl-sn-glycerol 3-phosphate(2-) + H2O -> laurate + Glycerol 3-phosphate + H+  (cytosol)
   Genes: 391904.5.peg.83

48. Lysophospholipase L1 (2-acylglycerophosphotidate, n-C14:0) (LPLIPAL1A140)
   1-tetradecanoyl-sn-glycerol 3-phosphate + H2O -> Glycerol 3-phosphate + H+ + tetradecanoate (n-C14:0)  (cytosol)
   Genes: 391904.5.peg.83

49. Lysophospholipase L1 (2-acylglycerophosphotidate, n-C14:1) (LPLIPAL1A141)
   1-tetradec-7-enoyl-sn-glycerol 3-phosphate + H2O -> Glycerol 3-phosphate + H+ + tetradecenoate (n-C14:1)  (cytosol)
   Genes: 391904.5.peg.83

50. Lysophospholipase L1 (2-acylglycerophosphotidate, n-C16:0) (LPLIPAL1A160)
   1-hexadecanoyl-sn-glycerol 3-phosphate + H2O -> Glycerol 3-phosphate + H+ + Hexadecanoate (n-C16:0)  (cytosol)
   Genes: 391904.5.peg.83

51. Lysophospholipase L1 (2-acylglycerophosphotidate, n-C16:1) (LPLIPAL1A161)
   1-hexadec-9-enoyl-sn-glycerol 3-phosphate + H2O -> Glycerol 3-phosphate + H+ + Hexadecenoate (n-C16:1)  (cytosol)
   Genes: 391904.5.peg.83

52. Lysophospholipase L1 (2-acylglycerophosphotidate, n-C18:0) (LPLIPAL1A180)
   1-octadecanoyl-sn-glycerol 3-phosphate + H2O -> Glycerol 3-phosphate + H+ + octadecanoate (n-C18:0)  (cytosol)
   Genes: 391904.5.peg.83

53. Lysophospholipase L1 (2-acylglycerophosphotidate, n-C18:1) (LPLIPAL1A181)
   1-octadec-11-enoyl-sn-glycerol 3-phosphate + H2O -> Glycerol 3-phosphate + H+ + octadecenoate (n-C18:1)  (cytosol)
   Genes: 391904.5.peg.83

54. Lysophospholipase L1 (2-acylglycerophosphoethanolamine, n-C12:0) (LPLIPAL1E120)
   1-Acyl-sn-glycero-3-phosphoethanolamine (n-C12:0) + H2O -> laurate + sn-Glycero-3-phosphoethanolamine + H+  (cytosol)
   Genes: 391904.5.peg.83

55. Glycerophosphodiester phosphodiesterase (Glycerophosphoethanolamine) (GPDDA2), EC 3.1.4.2, 3.1.4.46
   sn-Glycero-3-phosphoethanolamine + H2O -> Ethanolamine + Glycerol 3-phosphate + H+  (cytosol)
   Genes: 391904.5.peg.2383 and 391904.5.peg.2387

56. Lysophospholipase L1 (2-acylglycerophosphoethanolamine, n-C14:0) (LPLIPAL1E140)
   1-Acyl-sn-glycero-3-phosphoethanolamine (n-C14:0) + H2O -> sn-Glycero-3-phosphoethanolamine + H+ + tetradecanoate (n-C14:0)  (cytosol)
   Genes: 391904.5.peg.83

57. Lysophospholipase L1 (2-acylglycerophosphoethanolamine, n-C14:1) (LPLIPAL1E141)
   1-Acyl-sn-glycero-3-phosphoethanolamine (n-C14:1) + H2O -> sn-Glycero-3-phosphoethanolamine + H+ + tetradecenoate (n-C14:1)  (cytosol)
   Genes: 391904.5.peg.83

58. Lysophospholipase L1 (2-acylglycerophosphoethanolamine, n-C16:0) (LPLIPAL1E160)
   1-Acyl-sn-glycero-3-phosphoethanolamine (n-C16:0) + H2O -> sn-Glycero-3-phosphoethanolamine + H+ + Hexadecanoate (n-C16:0)  (cytosol)
   Genes: 391904.5.peg.83

59. Lysophospholipase L1 (2-acylglycerophosphoethanolamine, n-C16:1) (LPLIPAL1E161)
   1-Acyl-sn-glycero-3-phosphoethanolamine (n-C16:1) + H2O -> sn-Glycero-3-phosphoethanolamine + H+ + Hexadecenoate (n-C16:1)  (cytosol)
   Genes: 391904.5.peg.83

60. Lysophospholipase L1 (2-acylglycerophosphoethanolamine, n-C18:0) (LPLIPAL1E180)
   1-Acyl-sn-glycero-3-phosphoethanolamine (n-C18:0) + H2O -> sn-Glycero-3-phosphoethanolamine + H+ + octadecanoate (n-C18:0)  (cytosol)
   Genes: 391904.5.peg.83

61. Lysophospholipase L1 (2-acylglycerophosphoethanolamine, n-C18:1) (LPLIPAL1E181)
   1-Acyl-sn-glycero-3-phosphoethanolamine (n-C18:1) + H2O -> sn-Glycero-3-phosphoethanolamine + H+ + octadecenoate (n-C18:1)  (cytosol)
   Genes: 391904.5.peg.83

62. Lysophospholipase L1 (2-acylglycerophosphoglycerol, n-C12:0) (LPLIPAL1G120)
   1-Acyl-sn-glycero-3-phosphoglycerol (n-C12:0) + H2O -> laurate + Glycerophosphoglycerol + H+  (cytosol)
   Genes: 391904.5.peg.83

63. Glycerophosphodiester phosphodiesterase (Glycerophosphoglycerol) (GPDDA4), EC 3.1.4.46
   Glycerophosphoglycerol + H2O -> Glycerol 3-phosphate + Glycerol + H+  (cytosol)
   Genes: 391904.5.peg.2383 and 391904.5.peg.2387

64. Glycerol Kinase (GLYK), EC 2.7.1.30
   ATP + Glycerol -> ADP + Glycerol 3-phosphate + H+  (cytosol)

65. Lysophospholipase L1 (2-acylglycerophosphoglycerol, n-C14:0) (LPLIPAL1G140)
   1-Acyl-sn-glycero-3-phosphoglycerol (n-C14:0) + H2O -> Glycerophosphoglycerol + H+ + tetradecanoate (n-C14:0)  (cytosol)
   Genes: 391904.5.peg.83

66. Lysophospholipase L1 (2-acylglycerophosphoglycerol, n-C14:1) (LPLIPAL1G141)
   1-Acyl-sn-glycero-3-phosphoglycerol (n-C14:1) + H2O -> Glycerophosphoglycerol + H+ + tetradecenoate (n-C14:1)  (cytosol)
   Genes: 391904.5.peg.83

67. Lysophospholipase L1 (2-acylglycerophosphoglycerol, n-C16:0) (LPLIPAL1G160)
   1-Acyl-sn-glycero-3-phosphoglycerol (n-C16:0) + H2O -> Glycerophosphoglycerol + H+ + Hexadecanoate (n-C16:0)  (cytosol)
   Genes: 391904.5.peg.83

68. Lysophospholipase L1 (2-acylglycerophosphoglycerol, n-C16:1) (LPLIPAL1G161)
   1-Acyl-sn-glycero-3-phosphoglycerol (n-C16:1) + H2O -> Glycerophosphoglycerol + H+ + Hexadecenoate (n-C16:1)  (cytosol)
   Genes: 391904.5.peg.83

69. Lysophospholipase L1 (2-acylglycerophosphoglycerol, n-C18:0) (LPLIPAL1G180)
   1-Acyl-sn-glycero-3-phosphoglycerol (n-C18:0) + H2O -> Glycerophosphoglycerol + H+ + octadecanoate (n-C18:0)  (cytosol)
   Genes: 391904.5.peg.83

70. Lysophospholipase L1 (2-acylglycerophosphoglycerol, n-C18:1) (LPLIPAL1G181)
   1-Acyl-sn-glycero-3-phosphoglycerol (n-C18:1) + H2O -> Glycerophosphoglycerol + H+ + octadecenoate (n-C18:1)  (cytosol)
   Genes: 391904.5.peg.83

71. Lysophospholipase L2 (2-acylglycerophosphotidate, n-C12:0) (LPLIPAL2A120), EC 3.1.1.5
   2-dodecanoyl-sn-glycerol 3-phosphate + H2O -> laurate + Glycerol 3-phosphate + 2 H+  (cytosol)
   Genes: 391904.5.peg.83

72. Lysophospholipase L2 (2-acylglycerophosphotidate, n-C14:0) (LPLIPAL2A140), EC 3.1.1.5
   2-tetradecanoyl-sn-glycerol 3-phosphate + H2O -> Glycerol 3-phosphate + 2 H+ + tetradecanoate (n-C14:0)  (cytosol)
   Genes: 391904.5.peg.83

73. Lysophospholipase L2 (2-acylglycerophosphotidate, n-C14:1) (LPLIPAL2A141), EC 3.1.1.5
   2-tetradec-7-enoyl-sn-glycerol 3-phosphate + H2O -> Glycerol 3-phosphate + 2 H+ + tetradecenoate (n-C14:1)  (cytosol)
   Genes: 391904.5.peg.83

74. Lysophospholipase L2 (2-acylglycerophosphotidate, n-C16:0) (LPLIPAL2A160), EC 3.1.1.5
   2-hexadecanoyl-sn-glycerol 3-phosphate + H2O -> Glycerol 3-phosphate + 2 H+ + Hexadecanoate (n-C16:0)  (cytosol)
   Genes: 391904.5.peg.83

75. Lysophospholipase L2 (2-acylglycerophosphotidate, n-C16:1) (LPLIPAL2A161)
   2-hexadec-9-enoyl-sn-glycerol 3-phosphate + H2O -> Glycerol 3-phosphate + 2 H+ + Hexadecenoate (n-C16:1)  (cytosol)
   Genes: 391904.5.peg.83

76. Lysophospholipase L2 (2-acylglycerophosphotidate, n-C18:0) (LPLIPAL2A180), EC 3.1.1.5
   2-octadecanoyl-sn-glycerol 3-phosphate + H2O -> Glycerol 3-phosphate + 2 H+ + octadecanoate (n-C18:0)  (cytosol)
   Genes: 391904.5.peg.83

77. Lysophospholipase L2 (2-acylglycerophosphotidate, n-C18:1) (LPLIPAL2A181)
   2-octadec-11-enoyl-sn-glycerol 3-phosphate + H2O -> Glycerol 3-phosphate + 2 H+ + octadecenoate (n-C18:1)  (cytosol)
   Genes: 391904.5.peg.83

78. Lysophospholipase L2 (2-acylglycerophosphoethanolamine, n-C12:0) (LPLIPAL2E120)
   2-Acyl-sn-glycero-3-phosphoethanolamine (n-C12:0) + H2O -> laurate + sn-Glycero-3-phosphoethanolamine + H+  (cytosol)
   Genes: 391904.5.peg.83

79. Lysophospholipase L2 (2-acylglycerophosphoethanolamine, n-C14:0) (LPLIPAL2E140)
   2-Acyl-sn-glycero-3-phosphoethanolamine (n-C14:0) + H2O -> sn-Glycero-3-phosphoethanolamine + H+ + tetradecanoate (n-C14:0)  (cytosol)
   Genes: 391904.5.peg.83

80. Lysophospholipase L2 (2-acylglycerophosphoethanolamine, n-C14:1) (LPLIPAL2E141)
   2-Acyl-sn-glycero-3-phosphoethanolamine (n-C14:1) + H2O -> sn-Glycero-3-phosphoethanolamine + H+ + tetradecenoate (n-C14:1)  (cytosol)
   Genes: 391904.5.peg.83

81. Lysophospholipase L2 (2-acylglycerophosphoethanolamine, n-C16:0) (LPLIPAL2E160), EC 3.1.1.5
   2-Acyl-sn-glycero-3-phosphoethanolamine (n-C16:0) + H2O -> sn-Glycero-3-phosphoethanolamine + H+ + Hexadecanoate (n-C16:0)  (cytosol)
   Genes: 391904.5.peg.83

82. Lysophospholipase L2 (2-acylglycerophosphoethanolamine, n-C16:1) (LPLIPAL2E161)
   2-Acyl-sn-glycero-3-phosphoethanolamine (n-C16:1) + H2O -> sn-Glycero-3-phosphoethanolamine + H+ + Hexadecenoate (n-C16:1)  (cytosol)
   Genes: 391904.5.peg.83

83. Lysophospholipase L2 (2-acylglycerophosphoethanolamine, n-C18:0) (LPLIPAL2E180), EC 3.1.1.5
   2-Acyl-sn-glycero-3-phosphoethanolamine (n-C18:0) + H2O -> sn-Glycero-3-phosphoethanolamine + H+ + octadecanoate (n-C18:0)  (cytosol)
   Genes: 391904.5.peg.83

84. Lysophospholipase L2 (2-acylglycerophosphoethanolamine, n-C18:1) (LPLIPAL2E181)
   2-Acyl-sn-glycero-3-phosphoethanolamine (n-C18:1) + H2O -> sn-Glycero-3-phosphoethanolamine + H+ + octadecenoate (n-C18:1)  (cytosol)
   Genes: 391904.5.peg.83

85. Lysophospholipase L2 (2-acylglycerophosphoglycerol, n-C12:0) (LPLIPAL2G120)
   2-Acyl-sn-glycero-3-phosphoglycerol (n-C12:0) + H2O -> laurate + Glycerophosphoglycerol + H+  (cytosol)
   Genes: 391904.5.peg.83

86. Lysophospholipase L2 (2-acylglycerophosphoglycerol, n-C14:0) (LPLIPAL2G140)
   2-Acyl-sn-glycero-3-phosphoglycerol (n-C14:0) + H2O -> Glycerophosphoglycerol + H+ + tetradecanoate (n-C14:0)  (cytosol)
   Genes: 391904.5.peg.83

87. Lysophospholipase L2 (2-acylglycerophosphoglycerol, n-C14:1) (LPLIPAL2G141)
   2-Acyl-sn-glycero-3-phosphoglycerol (n-C14:1) + H2O -> Glycerophosphoglycerol + H+ + tetradecenoate (n-C14:1)  (cytosol)
   Genes: 391904.5.peg.83

88. Lysophospholipase L2 (2-acylglycerophosphoglycerol, n-C16:0) (LPLIPAL2G160)
   2-Acyl-sn-glycero-3-phosphoglycerol (n-C16:0) + H2O -> Glycerophosphoglycerol + H+ + Hexadecanoate (n-C16:0)  (cytosol)
   Genes: 391904.5.peg.83

89. Lysophospholipase L2 (2-acylglycerophosphoglycerol, n-C16:1) (LPLIPAL2G161)
   2-Acyl-sn-glycero-3-phosphoglycerol (n-C16:1) + H2O -> Glycerophosphoglycerol + H+ + Hexadecenoate (n-C16:1)  (cytosol)
   Genes: 391904.5.peg.83

90. Lysophospholipase L2 (2-acylglycerophosphoglycerol, n-C18:0) (LPLIPAL2G180)
   2-Acyl-sn-glycero-3-phosphoglycerol (n-C18:0) + H2O -> Glycerophosphoglycerol + H+ + octadecanoate (n-C18:0)  (cytosol)
   Genes: 391904.5.peg.83

91. Lysophospholipase L2 (2-acylglycerophosphoglycerol, n-C18:1) (LPLIPAL2G181)
   2-Acyl-sn-glycero-3-phosphoglycerol (n-C18:1) + H2O -> Glycerophosphoglycerol + H+ + octadecenoate (n-C18:1)  (cytosol)
   Genes: 391904.5.peg.83

Genes: 391904.5.peg.317, 391904.5.peg.960, 391904.5.peg.144, 391904.5.peg.1055, 391904.5.peg.318, 391904.5.peg.2383, 391904.5.peg.2387, 391904.5.peg.83, 391904.5.peg.1376, 391904.5.peg.949